# Cardiolipin Biosynthesis CL(i-14:0/i-12:0/i-12:0/i-22:0) (SMP0061771, PW062723)

Organism: Homo sapiens
Category: Disease

## Summary
Cardiolipin (CL) is an important component of the inner mitochondrial membrane where it constitutes about 20% of the total lipid composition. It is essential for the optimal function of numerous enzymes that are involved in mitochondrial energy metabolism. (Wikipedia) Cardiolipin biosynthesis occurs mainly in the mitochondria, but there also exists an alternative synthesis route for CDP-diacylglycerol that takes place in the endoplasmic reticulum. This second route may supplement this pathway. All membrane-localized enzymes are coloured dark green in the image. First, dihydroxyacetone phosphate (or glycerone phosphate) from glycolysis is used by the cytosolic enzyme glycerol-3-phosphate dehydrogenase [NAD(+)] to synthesize sn-glycerol 3-phosphate. Second, the mitochondrial outer membrane enzyme glycerol-3-phosphate acyltransferase esterifies an acyl-group to the sn-1 position of sn-glycerol 3-phosphate to form 1-acyl-sn-glycerol 3-phosphate (lysophosphatidic acid or LPA). Third, the enzyme 1-acyl-sn-glycerol-3-phosphate acyltransferase converts LPA into phosphatidic acid (PA or 1,2-diacyl-sn-glycerol 3-phosphate) by esterifying an acyl-group to the sn-2 position of the glycerol backbone. PA is then transferred to the inner mitochondrial membrane to continue cardiolipin synthesis. Fourth, magnesium-dependent phosphatidate cytidylyltransferase catalyzes the conversion of PA into CDP-diacylglycerol. Fifth, CDP-diacylglycerol--glycerol-3-phosphate 3-phosphatidyltransferase synthesizes phosphatidylglycerophosphate (PGP). Sixth, phosphatidylglycerophosphatase and protein-tyrosine phosphatase dephosphorylates PGP to form phosphatidylglycerol (PG). Last, cardiolipin synthase catalyzes the synthesis of cardiolipin by transferring a phosphatidyl group from a second CDP-diacylglycerol to PG. It requires a divalent metal cation cofactor. Newly synthesized cardiolipins undergo remodeling, a process carried out by the enzyme tafazzin. A mutated tafazzin gene disrupts this post-synthetic remodeling and causes Barth syndrome (BTHS), an X-linked human disease (PMID: 16973164). BTHS patients seem to lack acyl specificity and consequently, many potential cardiolipin species can exist (PMID: 16226238).

## Reactions and transport
1. NADH + Dihydroxyacetone phosphate + Hydrogen Ion => NAD + Glycerol 3-phosphate; catalysed by Glycerol-3-phosphate dehydrogenase [NAD(+)], cytoplasmic (GPD1)
2. Isotetradecanoyl-CoA + Glycerol 3-phosphate => Coenzyme A + LPA(i-14:0/0:0); catalysed by Glycerol-3-phosphate acyltransferase 1, mitochondrial (GPAM)
3. LPA(i-14:0/0:0) + Isododecanoyl-CoA => Coenzyme A + PA(i-14:0/i-12:0); catalysed by 1-acyl-sn-glycerol-3-phosphate acyltransferase epsilon (AGPAT5)
4. PA(i-14:0/i-12:0) + Cytidine triphosphate => CDP-DG(i-14:0/i-12:0) + Pyrophosphate; catalysed by Phosphatidate cytidylyltransferase 2 (CDS2); EC 2.7.7.41
5. CDP-DG(i-14:0/i-12:0) + Glycerol 3-phosphate => Cytidine monophosphate + PGP(i-14:0/i-12:0); catalysed by CDP-diacylglycerol--glycerol-3-phosphate 3-phosphatidyltransferase, mitochondrial (PGS1); EC 2.7.8.5
6. Water + PGP(i-14:0/i-12:0) => PG(i-14:0/i-12:0) + Phosphate; catalysed by Phosphatidylglycerophosphatase and protein-tyrosine phosphatase 1 (PTPMT1)
7. PG(i-14:0/i-12:0) + CDP-DG(i-12:0/i-22:0) => Cytidine monophosphate + CL(i-14:0/i-12:0/i-12:0/i-22:0); catalysed by Cardiolipin synthase (CRLS1)

## Linked pathways
Glycolysis via Dihydroxyacetone phosphate

## Proteins
Phosphatidate cytidylyltransferase 2 (CDS2, O95674); Cardiolipin synthase (CRLS1, Q9UJA2); CDP-diacylglycerol--glycerol-3-phosphate 3-phosphatidyltransferase, mitochondrial (PGS1, Q32NB8); Glycerol-3-phosphate acyltransferase 1, mitochondrial (GPAM, Q9HCL2); Glycerol-3-phosphate dehydrogenase [NAD(+)], cytoplasmic (GPD1, P21695); Phosphatidylglycerophosphatase and protein-tyrosine phosphatase 1 (PTPMT1, Q8WUK0); 1-acyl-sn-glycerol-3-phosphate acyltransferase epsilon (AGPAT5, Q9NUQ2)

## Metabolites
CDP-DG(i-12:0/i-22:0); CDP-DG(i-14:0/i-12:0); CL(i-14:0/i-12:0/i-12:0/i-22:0); Coenzyme A; Cytidine monophosphate; Cytidine triphosphate; Dihydroxyacetone phosphate; Glycerol 3-phosphate; Hydrogen Ion; Isododecanoyl-CoA; Isotetradecanoyl-CoA; LPA(i-14:0/0:0); NAD; NADH; PA(i-14:0/i-12:0); PG(i-14:0/i-12:0); PGP(i-14:0/i-12:0); Phosphate; Pyrophosphate; Water

## References
PMID 16678169, PMID 21173190, PMID 22409430, PMID 18238778, PMID 16460752, PMID 24549054, PMID 7772607, PMID 14702039, PMID 17974005